A KEGG organism pathway
Organism: Enterobacter sp. E20 (Prokaryotes > Bacteria > Enterobacteria > Enterobacter)
Projected from a reference pathway through KEGG orthologs, so not all of it need apply to this organism.
Only part of this genome's gene assignments is listed here.

[Reaction sequence 1 (genes listed for only part of it)]
Step 1: Palmitoyl-CoA => trans-Hexadec-2-enoyl-CoA. Palmitoyl-CoA + FAD <=> trans-Hexadec-2-enoyl-CoA + FADH2 (R01279, EC 1.3.99.-). Catalysed by acyl-CoA dehydrogenase: fadE (NI40_004145).
Step 2: trans-Hexadec-2-enoyl-CoA <=> (S)-3-Hydroxyhexadecanoyl-CoA. (S)-3-Hydroxyhexadecanoyl-CoA <=> trans-Hexadec-2-enoyl-CoA + H2O (R04738, EC 4.2.1.17). Catalysed by enoyl-CoA hydratase: NI40_010455; 3-hydroxyacyl-CoA dehydrogenase / enoyl-CoA hydratase / 3-hydroxybutyryl-CoA epimerase: fadJ (NI40_015835); 3-hydroxyacyl-CoA dehydrogenase / enoyl-CoA hydratase / 3-hydroxybutyryl-CoA epimerase / enoyl-CoA isomerase: fadB (NI40_021180).
Step 3: (S)-3-Hydroxyhexadecanoyl-CoA <=> 3-Oxopalmitoyl-CoA. (S)-3-Hydroxyhexadecanoyl-CoA + NAD+ <=> 3-Oxopalmitoyl-CoA + NADH + H+ (R04737, EC 1.1.1.35). Catalysed by 3-hydroxyacyl-CoA dehydrogenase / enoyl-CoA hydratase / 3-hydroxybutyryl-CoA epimerase: fadJ; 3-hydroxyacyl-CoA dehydrogenase / enoyl-CoA hydratase / 3-hydroxybutyryl-CoA epimerase / enoyl-CoA isomerase: fadB.
Step 4: 3-Oxopalmitoyl-CoA <=> Tetradecanoyl-CoA + Acetyl-CoA. Tetradecanoyl-CoA + Acetyl-CoA <=> CoA + 3-Oxopalmitoyl-CoA (R03991, EC 2.3.1.16). Catalysed by acetyl-CoA acyltransferase: fadI (NI40_015840), fadA (NI40_021185).
Step 5: Tetradecanoyl-CoA => trans-Tetradec-2-enoyl-CoA. Tetradecanoyl-CoA + FAD <=> trans-Tetradec-2-enoyl-CoA + FADH2 (R03990, EC 1.3.99.-). Catalysed by acyl-CoA dehydrogenase: fadE.
Step 6: trans-Tetradec-2-enoyl-CoA <=> (S)-3-Hydroxytetradecanoyl-CoA. (S)-3-Hydroxytetradecanoyl-CoA <=> trans-Tetradec-2-enoyl-CoA + H2O (R04740, EC 4.2.1.17). Catalysed by enoyl-CoA hydratase: NI40_010455; 3-hydroxyacyl-CoA dehydrogenase / enoyl-CoA hydratase / 3-hydroxybutyryl-CoA epimerase: fadJ; 3-hydroxyacyl-CoA dehydrogenase / enoyl-CoA hydratase / 3-hydroxybutyryl-CoA epimerase / enoyl-CoA isomerase: fadB.
Step 7: (S)-3-Hydroxytetradecanoyl-CoA <=> 3-Oxotetradecanoyl-CoA. (S)-3-Hydroxytetradecanoyl-CoA + NAD+ <=> 3-Oxotetradecanoyl-CoA + NADH (R04739, EC 1.1.1.35). Catalysed by 3-hydroxyacyl-CoA dehydrogenase / enoyl-CoA hydratase / 3-hydroxybutyryl-CoA epimerase: fadJ; 3-hydroxyacyl-CoA dehydrogenase / enoyl-CoA hydratase / 3-hydroxybutyryl-CoA epimerase / enoyl-CoA isomerase: fadB.
Step 8: 3-Oxotetradecanoyl-CoA <=> Lauroyl-CoA + Acetyl-CoA. Lauroyl-CoA + Acetyl-CoA <=> CoA + 3-Oxotetradecanoyl-CoA (R03858, EC 2.3.1.16). Catalysed by acetyl-CoA acyltransferase: fadI, fadA.
Step 9: Lauroyl-CoA => 2-trans-Dodecenoyl-CoA. Lauroyl-CoA + FAD <=> 2-trans-Dodecenoyl-CoA + FADH2 (R03857, EC 1.3.99.-). Catalysed by acyl-CoA dehydrogenase: fadE.
Step 10: 2-trans-Dodecenoyl-CoA <=> (S)-3-Hydroxydodecanoyl-CoA. (S)-3-Hydroxydodecanoyl-CoA <=> 2-trans-Dodecenoyl-CoA + H2O (R04170, EC 4.2.1.17). Catalysed by enoyl-CoA hydratase: NI40_010455; 3-hydroxyacyl-CoA dehydrogenase / enoyl-CoA hydratase / 3-hydroxybutyryl-CoA epimerase: fadJ; 3-hydroxyacyl-CoA dehydrogenase / enoyl-CoA hydratase / 3-hydroxybutyryl-CoA epimerase / enoyl-CoA isomerase: fadB.
Step 11: (S)-3-Hydroxydodecanoyl-CoA <=> 3-Oxododecanoyl-CoA. (S)-3-Hydroxydodecanoyl-CoA + NAD+ <=> 3-Oxododecanoyl-CoA + NADH + H+ (R04741, EC 1.1.1.35). Catalysed by 3-hydroxyacyl-CoA dehydrogenase / enoyl-CoA hydratase / 3-hydroxybutyryl-CoA epimerase: fadJ; 3-hydroxyacyl-CoA dehydrogenase / enoyl-CoA hydratase / 3-hydroxybutyryl-CoA epimerase / enoyl-CoA isomerase: fadB.
Step 12: 3-Oxododecanoyl-CoA <=> Decanoyl-CoA + Acetyl-CoA. Decanoyl-CoA + Acetyl-CoA <=> CoA + 3-Oxododecanoyl-CoA (R04742, EC 2.3.1.16). Catalysed by acetyl-CoA acyltransferase: fadI, fadA.
Step 13: Decanoyl-CoA => trans-Dec-2-enoyl-CoA. Decanoyl-CoA + FAD <=> trans-Dec-2-enoyl-CoA + FADH2 (R04754, EC 1.3.99.-). Catalysed by acyl-CoA dehydrogenase: fadE.
Step 14: trans-Dec-2-enoyl-CoA <=> (S)-Hydroxydecanoyl-CoA. (S)-Hydroxydecanoyl-CoA <=> trans-Dec-2-enoyl-CoA + H2O (R04744, EC 4.2.1.17). Catalysed by enoyl-CoA hydratase: NI40_010455; 3-hydroxyacyl-CoA dehydrogenase / enoyl-CoA hydratase / 3-hydroxybutyryl-CoA epimerase: fadJ; 3-hydroxyacyl-CoA dehydrogenase / enoyl-CoA hydratase / 3-hydroxybutyryl-CoA epimerase / enoyl-CoA isomerase: fadB.
Step 15: (S)-Hydroxydecanoyl-CoA <=> 3-Oxodecanoyl-CoA. Reaction R04743.
Step 16: 3-Oxodecanoyl-CoA <=> Octanoyl-CoA + Acetyl-CoA. Octanoyl-CoA + Acetyl-CoA <=> CoA + 3-Oxodecanoyl-CoA (R03778, EC 2.3.1.16). Catalysed by acetyl-CoA acyltransferase: fadI, fadA.
Step 17: Octanoyl-CoA => trans-Oct-2-enoyl-CoA. Octanoyl-CoA + FAD <=> trans-Oct-2-enoyl-CoA + FADH2 (R03777, EC 1.3.99.-). Catalysed by acyl-CoA dehydrogenase: fadE.
Step 18: trans-Oct-2-enoyl-CoA <=> (S)-3-Hydroxyoctanoyl-CoA. (S)-3-Hydroxyoctanoyl-CoA <=> trans-Oct-2-enoyl-CoA + H2O (R04746, EC 4.2.1.17). Catalysed by enoyl-CoA hydratase: NI40_010455; 3-hydroxyacyl-CoA dehydrogenase / enoyl-CoA hydratase / 3-hydroxybutyryl-CoA epimerase: fadJ; 3-hydroxyacyl-CoA dehydrogenase / enoyl-CoA hydratase / 3-hydroxybutyryl-CoA epimerase / enoyl-CoA isomerase: fadB.
Step 19: (S)-3-Hydroxyoctanoyl-CoA <=> 3-Oxooctanoyl-CoA. (S)-3-Hydroxyoctanoyl-CoA + NAD+ <=> 3-Oxooctanoyl-CoA + NADH + H+ (R04745, EC 1.1.1.35). Catalysed by 3-hydroxyacyl-CoA dehydrogenase / enoyl-CoA hydratase / 3-hydroxybutyryl-CoA epimerase: fadJ; 3-hydroxyacyl-CoA dehydrogenase / enoyl-CoA hydratase / 3-hydroxybutyryl-CoA epimerase / enoyl-CoA isomerase: fadB.
Step 20: 3-Oxooctanoyl-CoA <=> Hexanoyl-CoA + Acetyl-CoA. Hexanoyl-CoA + Acetyl-CoA <=> CoA + 3-Oxooctanoyl-CoA (R04747, EC 2.3.1.16). Catalysed by acetyl-CoA acyltransferase: fadI, fadA.
Step 21: Hexanoyl-CoA => trans-Hex-2-enoyl-CoA. Hexanoyl-CoA + FAD <=> trans-Hex-2-enoyl-CoA + FADH2 (R04751, EC 1.3.99.-). Catalysed by acyl-CoA dehydrogenase: fadE.
Step 22: trans-Hex-2-enoyl-CoA <=> (S)-Hydroxyhexanoyl-CoA. (S)-Hydroxyhexanoyl-CoA <=> trans-Hex-2-enoyl-CoA + H2O (R04749, EC 4.2.1.17). Catalysed by enoyl-CoA hydratase: NI40_010455; 3-hydroxyacyl-CoA dehydrogenase / enoyl-CoA hydratase / 3-hydroxybutyryl-CoA epimerase: fadJ; 3-hydroxyacyl-CoA dehydrogenase / enoyl-CoA hydratase / 3-hydroxybutyryl-CoA epimerase / enoyl-CoA isomerase: fadB.
Step 23: (S)-Hydroxyhexanoyl-CoA <=> 3-Oxohexanoyl-CoA. (S)-Hydroxyhexanoyl-CoA + NAD+ <=> 3-Oxohexanoyl-CoA + NADH + H+ (R04748, EC 1.1.1.35). Catalysed by 3-hydroxyacyl-CoA dehydrogenase / enoyl-CoA hydratase / 3-hydroxybutyryl-CoA epimerase: fadJ; 3-hydroxyacyl-CoA dehydrogenase / enoyl-CoA hydratase / 3-hydroxybutyryl-CoA epimerase / enoyl-CoA isomerase: fadB.
Step 24: 3-Oxohexanoyl-CoA <=> Butanoyl-CoA + Acetyl-CoA. Acetyl-CoA + Butanoyl-CoA <=> CoA + 3-Oxohexanoyl-CoA (R01177, EC 2.3.1.16, 2.3.1.9). Catalysed by acetyl-CoA C-acetyltransferase: NI40_009335, NI40_018000; acetyl-CoA acyltransferase: fadI, fadA.
Step 25: Butanoyl-CoA => Crotonoyl-CoA. Butanoyl-CoA + FAD <=> FADH2 + Crotonoyl-CoA (R01175, EC 1.3.99.-). Catalysed by acyl-CoA dehydrogenase: fadE.
Step 26: Crotonoyl-CoA <=> (S)-3-Hydroxybutanoyl-CoA. (S)-3-Hydroxybutanoyl-CoA <=> Crotonoyl-CoA + H2O (R03026, EC 4.2.1.17). Catalysed by enoyl-CoA hydratase: NI40_010455; 3-hydroxyacyl-CoA dehydrogenase / enoyl-CoA hydratase / 3-hydroxybutyryl-CoA epimerase: fadJ; 3-hydroxyacyl-CoA dehydrogenase / enoyl-CoA hydratase / 3-hydroxybutyryl-CoA epimerase / enoyl-CoA isomerase: fadB.
Step 27: (S)-3-Hydroxybutanoyl-CoA <=> Acetoacetyl-CoA. (S)-3-Hydroxybutanoyl-CoA + NAD+ <=> Acetoacetyl-CoA + NADH + H+ (R01975, EC 1.1.1.35). Catalysed by 3-hydroxyacyl-CoA dehydrogenase / enoyl-CoA hydratase / 3-hydroxybutyryl-CoA epimerase: fadJ; 3-hydroxyacyl-CoA dehydrogenase / enoyl-CoA hydratase / 3-hydroxybutyryl-CoA epimerase / enoyl-CoA isomerase: fadB.
Step 28: Acetoacetyl-CoA <=> Acetyl-CoA. 2 Acetyl-CoA <=> CoA + Acetoacetyl-CoA (R00238, EC 2.3.1.16, 2.3.1.9). Catalysed by acetyl-CoA C-acetyltransferase: NI40_009335, NI40_018000; acetyl-CoA acyltransferase: fadI, fadA.

[Further reactions]
- Hexadecanoic acid <=> Palmitoyl-CoA. ATP + Hexadecanoic acid + CoA <=> AMP + Palmitoyl-CoA + Diphosphate (R01280, EC 6.2.1.3). Catalysed by long-chain-fatty-acid---CoA ligase: NI40_013380.
- (S)-3-Hydroxybutanoyl-CoA <=> (R)-3-Hydroxybutanoyl-CoA (R03276, EC 5.1.2.3). Catalysed by 3-hydroxyacyl-CoA dehydrogenase / enoyl-CoA hydratase / 3-hydroxybutyryl-CoA epimerase: fadJ; 3-hydroxyacyl-CoA dehydrogenase / enoyl-CoA hydratase / 3-hydroxybutyryl-CoA epimerase / enoyl-CoA isomerase: fadB.
- Acyl-carrier protein + Long-chain fatty acid <=> Long-chain acyl-[acyl-carrier protein]. ATP + Long-chain fatty acid + Acyl-carrier protein <=> AMP + Diphosphate + Long-chain acyl-[acyl-carrier protein] (R01406, EC 6.2.1.20). Catalysed by acyl-[acyl-carrier-protein]-phospholipid O-acyltransferase / long-chain-fatty-acid--[acyl-carrier-protein] ligase: NI40_017945.
- cis,cis-3,6-Dodecadienoyl-CoA <=> trans,cis-Lauro-2,6-dienoyl-CoA (R04756, EC 5.3.3.8). Catalysed by 3-hydroxyacyl-CoA dehydrogenase / enoyl-CoA hydratase / 3-hydroxybutyryl-CoA epimerase / enoyl-CoA isomerase: fadB.
- Primary alcohol <=> Aldehyde. Primary alcohol + NAD+ <=> Aldehyde + NADH + H+ (R00623, EC 1.1.1.1). Catalysed by alcohol dehydrogenase: NI40_021845; S-(hydroxymethyl)glutathione dehydrogenase / alcohol dehydrogenase: NI40_010865, NI40_018690; acetaldehyde dehydrogenase / alcohol dehydrogenase: NI40_012850; alcohol dehydrogenase, propanol-preferring: adhP (NI40_011590).
- Aldehyde <=> Fatty acid. Aldehyde + NAD+ + H2O <=> Fatty acid + NADH + H+ (R00631, EC 1.2.1.3). Catalysed by aldehyde dehydrogenase (NAD+): NI40_002755.

The pathway described above: Fatty acid degradation - Enterobacter sp. E20
KEGG pathway enx00071
Class: Metabolism > Lipid metabolism

[Modules complete in this genome]
- beta-Oxidation, acyl-CoA synthesis (M00086)
- beta-Oxidation (M00087)
